# De Novo Triacylglycerol Biosynthesis TG(24:0/22:4(7Z,10Z,13Z,16Z)/24:0) (PW155665)

Organism: Bos taurus
Category: Metabolic
Propagated by homology from PW021346

## Summary
A triglyceride (TG, triacylglycerol, TAG, or triacylglyceride) is an ester derived from glycerol and three fatty acids. Triglycerides are the main constituents of body fat in humans and other animals, as well as vegetable fat. They are also present in the blood to enable the bidirectional transference of adipose fat and blood glucose from the liver, and are a major component of human skin oils. (Wikipedia) De novo biosynthesis of triglycerides is also known as the phosphatidic acid pathway, and it is mainly associated with the liver and adipose tissue. All membrane-localized enzymes are coloured dark green in the image. First, dihydroxyacetone phosphate (or glycerone phosphate) from glycolysis is used by the cytosolic enzyme glycerol-3-phosphate dehydrogenase [NAD(+)] to synthesize sn-glycerol 3-phosphate. Second, the mitochondrial outer membrane enzyme glycerol-3-phosphate acyltransferase esterifies an acyl-group to the sn-1 position of sn-glycerol 3-phosphate to form 1-acyl-sn-glycerol 3-phosphate (lysophosphatidic acid or LPA). The next three steps are localized to the endoplasmic reticulum membrane. The enzyme 1-acyl-sn-glycerol-3-phosphate acyltransferase converts LPA into phosphatidic acid (1,2-diacyl-sn-glycerol 3-phosphate) by esterifying an acyl-group to the sn-2 position of the glycerol backbone. Next, magnesium-dependent phosphatidate phosphatase catalyzes the conversion of phosphatidic acid into diacylglycerol. Last, the enzyme diacylglycerol O-acyltransferase synthesizes triacylglycerol from diacylglycerol and a fatty acyl-CoA.

## Proteins
Glycerol-3-phosphate dehydrogenase [NAD(+)], cytoplasmic (GPD1, Q5EA88)

## Metabolites
Adrenoyl-CoA; Coenzyme A; DG(24:0/22:4(7Z,10Z,13Z,16Z)/0:0); Dihydroxyacetone phosphate; Glycerol 3-phosphate; Hydrogen Ion; LysoPA(24:0/0:0); NAD; NADH; PA(24:0/22:4(7Z,10Z,13Z,16Z)); Phosphate; Tetracosanoyl-CoA  ; TG(24:0/22:4(7Z,10Z,13Z,16Z)/24:0); Water

## Reactions among these elements
1. Dihydroxyacetone phosphate + NADH => Glycerol 3-phosphate + NAD; enzyme: Glycerol-3-phosphate dehydrogenase [NAD(+)], cytoplasmic (GPD1)
2. Tetracosanoyl-CoA   + Glycerol 3-phosphate => Coenzyme A + LysoPA(24:0/0:0); enzyme: Glycerol-3-phosphate acyltransferase (GNPAT)
3. LysoPA(24:0/0:0) + Adrenoyl-CoA => Coenzyme A + PA(24:0/22:4(7Z,10Z,13Z,16Z)); enzyme: 1-Acyl-sn-glycerol-3-phosphate acyltransferase
4. PA(24:0/22:4(7Z,10Z,13Z,16Z)) + Water => DG(24:0/22:4(7Z,10Z,13Z,16Z)/0:0) + Phosphate; enzyme: Phosphatidate phosphatase
5. DG(24:0/22:4(7Z,10Z,13Z,16Z)/0:0) + Tetracosanoyl-CoA   => TG(24:0/22:4(7Z,10Z,13Z,16Z)/24:0) + Coenzyme A; enzyme: Diacylglycerol O-acyltransferase